Pathway: Metabolic pathways - Gloeobacter morelensis (part 5 of 6)
KEGG pathway gml01100
Organism: Gloeobacter morelensis (Prokaryotes > Bacteria > Cyanobacteriota > Gloeobacter)
Genes are placed on KEGG's reference pathway by orthology. The organism may not use every step.

## Further reactions
3-Oxopropanoate <=> beta-Alanine. beta-Alanine + 2-Oxoglutarate <=> 3-Oxopropanoate + L-Glutamate (R00908, EC 2.6.1.19). Catalysed by 4-aminobutyrate aminotransferase: ISF26_21840.
Methylmalonate <=> (R)-Methylmalonyl-CoA. Methylmalonate + CoA + ATP <=> (R)-Methylmalonyl-CoA + AMP + Diphosphate (R03383, EC 6.2.1.-). Catalysed by malonyl-CoA/methylmalonyl-CoA synthetase: ISF26_17365.
2,5-Dichloro-4-oxohex-2-enedioate <=> 2,5-Dichloro-carboxymethylenebut-2-en-4-olide. 2,5-Dichloro-carboxymethylenebut-2-en-4-olide + H2O <=> 2,5-Dichloro-4-oxohex-2-enedioate (R06835, EC 3.1.1.45). Catalysed by carboxymethylenebutenolidase: ISF26_15700.
Fumarate <=> L-Aspartate. L-Aspartate <=> Fumarate + Ammonia (R00490, EC 4.3.1.1). Catalysed by aspartate ammonia-lyase: ISF26_21575.
L-Glutamate <=> L-Glutamine. L-Glutamine + H2O <=> L-Glutamate + Ammonia (R00256, EC 3.5.1.2, 6.3.5.5). Catalysed by carbamoyl-phosphate synthase large subunit: carB; carbamoyl-phosphate synthase small subunit: carA, ISF26_24430; phosphoribosylformylglycinamidine synthase subunit PurQ / glutaminase: purQ.
L-Glutamate <=> D-Glutamate (R00260, EC 5.1.1.3). Catalysed by glutamate racemase: ISF26_13455.
L-Glutamate <=> (S)-1-Pyrroline-5-carboxylate. (S)-1-Pyrroline-5-carboxylate + NAD+ + 2 H2O <=> L-Glutamate + NADH + H+ (R00707, EC 1.2.1.88). Catalysed by RHH-type transcriptional regulator, proline utilization regulon repressor / proline dehydrogenase / delta 1-pyrroline-5-carboxylate dehydrogenase: ISF26_03550.
2-Oxoglutarate <=> L-Glutamate. L-Glutamate + NAD+ + H2O <=> 2-Oxoglutarate + Ammonia + NADH + H+ (R00243, EC 1.4.1.3). Catalysed by glutamate dehydrogenase (NAD(P)+): ISF26_20255.
Glycine + 2-Oxoglutarate <=> Glyoxylate + L-Glutamate. Glycine + H2O + Oxygen <=> Glyoxylate + Ammonia + Hydrogen peroxide (R00366, EC 1.4.3.3). Catalysed by D-amino-acid oxidase: ISF26_10200.
(4R)-4-Hydroxy-2-oxoglutarate <=> L-erythro-4-Hydroxyglutamate. L-erythro-4-Hydroxyglutamate + 2-Oxoglutarate <=> (4R)-4-Hydroxy-2-oxoglutarate + L-Glutamate (R05052, EC 2.6.1.1). Catalysed by aspartate aminotransferase: ISF26_18235.
L-erythro-4-Hydroxyglutamate <=> L-1-Pyrroline-3-hydroxy-5-carboxylate. L-1-Pyrroline-3-hydroxy-5-carboxylate + NAD+ + 2 H2O <=> L-erythro-4-Hydroxyglutamate + NADH + H+ (R04444, EC 1.2.1.88). Catalysed by RHH-type transcriptional regulator, proline utilization regulon repressor / proline dehydrogenase / delta 1-pyrroline-5-carboxylate dehydrogenase: ISF26_03550.
L-erythro-4-Hydroxyglutamate <=> L-1-Pyrroline-3-hydroxy-5-carboxylate. L-1-Pyrroline-3-hydroxy-5-carboxylate + NADP+ + 2 H2O <=> L-erythro-4-Hydroxyglutamate + NADPH + H+ (R04445, EC 1.2.1.88). Catalysed by RHH-type transcriptional regulator, proline utilization regulon repressor / proline dehydrogenase / delta 1-pyrroline-5-carboxylate dehydrogenase: ISF26_03550.
L-erythro-4-Hydroxyglutamate <=> L-4-Hydroxyglutamate semialdehyde. L-erythro-4-Hydroxyglutamate + NADH + H+ <=> L-4-Hydroxyglutamate semialdehyde + NAD+ + H2O (R05051, EC 1.2.1.88). Catalysed by RHH-type transcriptional regulator, proline utilization regulon repressor / proline dehydrogenase / delta 1-pyrroline-5-carboxylate dehydrogenase: ISF26_03550.
Glyoxylate <=> Glycolate. Glycolate + Acceptor <=> Glyoxylate + Reduced acceptor (R00476, EC 1.1.99.14). Catalysed by glycolate dehydrogenase FAD-linked subunit: ISF26_02995; glycolate dehydrogenase FAD-binding subunit: ISF26_02985; glycolate dehydrogenase iron-sulfur subunit: ISF26_02980.
Glycine <=> L-Threonine. L-Threonine <=> Glycine + Acetaldehyde (R00751, EC 4.1.2.48). Catalysed by threonine aldolase: ISF26_02635.
Acetate <=> Acetyl adenylate. ATP + Acetate <=> Diphosphate + Acetyl adenylate (R00316, EC 6.2.1.1). Catalysed by acetyl-CoA synthetase: acs.
Acetyl adenylate <=> Acetyl-CoA. Acetyl adenylate + CoA <=> AMP + Acetyl-CoA (R00236, EC 6.2.1.1). Catalysed by acetyl-CoA synthetase: acs.
Acetaldehyde <=> Acetate. Acetaldehyde + NADP+ + H2O <=> Acetate + NADPH + H+ (R00711, EC 1.2.1.-). Catalysed by aldehyde dehydrogenase: ISF26_17065.
Acetyl phosphate <=> Acetate. Acetyl phosphate + H2O <=> Acetate + Orthophosphate (R00317, EC 3.6.1.7). Catalysed by acylphosphatase: ISF26_08890.
Pyruvate <=> Acetyl-CoA. Pyruvate + CoA + NAD+ <=> Acetyl-CoA + CO2 + NADH + H+ (R00209, EC 1.2.1.104). Catalysed by pyruvate dehydrogenase E1 component subunit alpha: pdhA (ISF26_04725), pdhA (ISF26_14125); pyruvate dehydrogenase E1 component subunit beta: ISF26_04720, ISF26_14135; dihydrolipoyl dehydrogenase: lpdA; pyruvate dehydrogenase E2 component (dihydrolipoyllysine-residue acetyltransferase): ISF26_22155.
Pyruvate <=> Acetyl-CoA. Acetyl-CoA + Formate <=> CoA + Pyruvate (R00212, EC 2.3.1.54). Catalysed by formate C-acetyltransferase: ISF26_07270.
Pyruvate <=> (S)-Lactate. (S)-Lactate + NAD+ <=> Pyruvate + NADH + H+ (R00703, EC 1.1.1.27). Catalysed by L-lactate dehydrogenase: ISF26_12675.
L-Cysteate <=> 3-Sulfopyruvate. L-Cysteate + 2-Oxoglutarate <=> 3-Sulfopyruvate + L-Glutamate (R02433, EC 2.6.1.1). Catalysed by aspartate aminotransferase: ISF26_18235.
D-Alanine <=> D-Alanyl-D-alanine. ATP + 2 D-Alanine <=> ADP + Orthophosphate + D-Alanyl-D-alanine (R01150, EC 6.3.2.4). Catalysed by D-alanine-D-alanine ligase: ISF26_18885.
3-Sulfinylpyruvate <=> 3-Sulfino-L-alanine. 3-Sulfino-L-alanine + 2-Oxoglutarate <=> 3-Sulfinylpyruvate + L-Glutamate (R02619, EC 2.6.1.1). Catalysed by aspartate aminotransferase: ISF26_18235.
L-Cysteine + [Enzyme]-cysteine <=> [Enzyme]-S-sulfanylcysteine. [Enzyme]-cysteine + L-Cysteine <=> [Enzyme]-S-sulfanylcysteine + L-Alanine (R07460, EC 2.8.1.7). Catalysed by cysteine desulfurase: ISF26_05895.
Mercaptopyruvate <=> L-Cysteine. L-Cysteine + 2-Oxoglutarate <=> Mercaptopyruvate + Glutamate (R00896, EC 2.6.1.1). Catalysed by aspartate aminotransferase: ISF26_18235.
Methylglyoxal <=> Hydroxyacetone. Methylglyoxal + NADPH + H+ <=> Hydroxyacetone + NADP+ (R02528, EC 1.1.1.-). Catalysed by NADP-dependent alcohol dehydrogenase: ISF26_06815.
Phosphoenolpyruvate <=> Pyruvate. Nucleoside triphosphate + Pyruvate <=> NDP + Phosphoenolpyruvate (R02320, EC 2.7.1.40). Catalysed by pyruvate kinase: ISF26_00670, pyk.
Oxaloacetate <=> L-Aspartate. L-Aspartate + H2O + Oxygen <=> Oxaloacetate + Ammonia + Hydrogen peroxide (R00357, EC 1.4.3.16). Catalysed by L-aspartate oxidase: nadB.
2-Oxoglutarate <=> Succinyl-CoA. 2-Oxoglutarate + CoA + NAD+ <=> Succinyl-CoA + CO2 + NADH + H+ (R08549, EC 1.2.1.105). Catalysed by dihydrolipoyl dehydrogenase: lpdA.
D-Glutamate <=> D-Glutamine. D-Glutamine + H2O <=> D-Glutamate + Ammonia (R01579, EC 3.5.1.2). Catalysed by phosphoribosylformylglycinamidine synthase subunit PurQ / glutaminase: purQ.
trans,trans-Farnesyl diphosphate <=> Squalene. 2 trans,trans-Farnesyl diphosphate + NADPH + H+ <=> Squalene + 2 Diphosphate + NADP+ (R06223, EC 2.5.1.21). Catalysed by farnesyl-diphosphate farnesyltransferase: ISF26_20935.
Phenylpyruvate <=> 2-Hydroxyphenylacetate. Phenylpyruvate + Oxygen <=> 2-Hydroxyphenylacetate + CO2 (R01372, EC 1.13.11.27). Catalysed by 4-hydroxyphenylpyruvate dioxygenase: ISF26_14315.
2-Phenylacetamide <=> Phenylacetic acid. 2-Phenylacetamide + H2O <=> Phenylacetic acid + Ammonia (R02540, EC 3.5.1.4). Catalysed by amidase: ISF26_20915.
L-Phenylalanine <=> 2-Phenylacetamide. L-Phenylalanine + Oxygen <=> 2-Phenylacetamide + CO2 (R00698, EC 1.11.1.21). Catalysed by catalase-peroxidase: katG (ISF26_03435).
Mandelonitrile <=> Prunasin. Prunasin + H2O <=> Mandelonitrile + D-Glucose (R02558, EC 3.2.1.21). Catalysed by beta-glucosidase: ISF26_20120.
Prunasin <=> Amygdalin. Prunasin + D-Glucose <=> Amygdalin + H2O (R02985, EC 3.2.1.21). Catalysed by beta-glucosidase: ISF26_20120.
Quercetin <=> Isoquercitrin. Isoquercitrin + H2O <=> Quercetin + beta-D-Glucose (R13065, EC 3.2.1.21). Catalysed by beta-glucosidase: ISF26_20120.
4-Coumaryl alcohol <=> p-Hydroxyphenyl lignin (R04007, EC 1.11.1.21). Catalysed by catalase-peroxidase: katG.
Coniferyl alcohol <=> Guaiacyl lignin (R02596, EC 1.11.1.21). Catalysed by catalase-peroxidase: katG.
Sinapyl alcohol <=> Syringyl lignin (R03919, EC 1.11.1.21). Catalysed by catalase-peroxidase: katG.
D-Ribulose 5-phosphate <=> D-Ribulose. ATP + D-Ribulose <=> ADP + D-Ribulose 5-phosphate (R01526, EC 2.7.1.47). Catalysed by D-ribulokinase: ISF26_03660.
GTP <=> Guanosine 3'-diphosphate 5'-triphosphate. ATP + GTP <=> AMP + Guanosine 3'-diphosphate 5'-triphosphate (R00429, EC 2.7.6.5). Catalysed by GTP diphosphokinase / guanosine-3',5'-bis(diphosphate) 3'-diphosphatase: ISF26_01545.
Guanosine 3'-diphosphate 5'-triphosphate <=> Guanosine 3',5'-bis(diphosphate). Guanosine 3'-diphosphate 5'-triphosphate + H2O <=> Guanosine 3',5'-bis(diphosphate) + Orthophosphate (R03409, EC 3.6.1.11, 3.6.1.40). Catalysed by exopolyphosphatase / guanosine-5'-triphosphate,3'-diphosphate pyrophosphatase: ISF26_05650.
Guanosine 3',5'-bis(diphosphate) <=> GDP. Guanosine 3',5'-bis(diphosphate) + H2O <=> GDP + Diphosphate (R00336, EC 3.1.7.2). Catalysed by GTP diphosphokinase / guanosine-3',5'-bis(diphosphate) 3'-diphosphatase: ISF26_01545.
GDP <=> GTP. GTP + Pyruvate <=> GDP + Phosphoenolpyruvate (R00430, EC 2.7.1.40). Catalysed by pyruvate kinase: ISF26_00670, pyk.
GTP <=> 3',5'-Cyclic GMP. GTP <=> 3',5'-Cyclic GMP + Diphosphate (R00434, EC 4.6.1.1). Catalysed by adenylate cyclase, class 2: ISF26_18495.
Guanine <=> GMP. GMP + Diphosphate <=> Guanine + 5-Phospho-alpha-D-ribose 1-diphosphate (R01229, EC 2.4.2.8). Catalysed by hypoxanthine phosphoribosyltransferase: hpt (ISF26_03340).
Xanthine <=> Xanthosine 5'-phosphate. Xanthosine 5'-phosphate + Diphosphate <=> Xanthine + 5-Phospho-alpha-D-ribose 1-diphosphate (R02142, EC 2.4.2.8). Catalysed by hypoxanthine phosphoribosyltransferase: hpt.
Xanthosine 5'-phosphate <=> Xanthosine. Xanthosine 5'-phosphate + H2O <=> Xanthosine + Orthophosphate (R02719, EC 3.1.3.5). Catalysed by 5'/3'-nucleotidase: surE; 5'-nucleotidase / UDP-sugar diphosphatase: ISF26_11795.
dGTP <=> dGMP. dGTP + H2O <=> dGMP + Diphosphate (R01855, EC 3.6.1.-). Catalysed by XTP/dITP diphosphohydrolase: rdgB (ISF26_16430).
Deoxyguanosine <=> dGMP. dGMP + H2O <=> Deoxyguanosine + Orthophosphate (R01968, EC 3.1.3.5). Catalysed by 5'/3'-nucleotidase: surE; 5'-nucleotidase / UDP-sugar diphosphatase: ISF26_11795.
Dihydrofolate <=> Folate. Dihydrofolate + NAD+ <=> Folate + NADH + H+ (R02235, EC 1.5.1.3). Catalysed by dihydrofolate reductase: ISF26_02645.
Folate <=> Tetrahydrofolate. Tetrahydrofolate + 2 NAD+ <=> Folate + 2 NADH + 2 H+ (R00937, EC 1.5.1.3). Catalysed by dihydrofolate reductase: ISF26_02645.
Tetrahydrofolate <=> 10-Formyltetrahydrofolate. 10-Formyltetrahydrofolate + H2O <=> Formate + Tetrahydrofolate (R00944, EC 3.5.1.10). Catalysed by formyltetrahydrofolate deformylase: purU (ISF26_15550).
Folinic acid <=> 5,10-Methenyltetrahydrofolate. ATP + Folinic acid + H+ <=> ADP + Orthophosphate + 5,10-Methenyltetrahydrofolate (R02301, EC 6.3.3.2). Catalysed by 5-formyltetrahydrofolate cyclo-ligase: ISF26_09815.
Tetrahydrofolate <=> 10-Formyltetrahydrofolate. L-Methionyl-tRNA + 10-Formyltetrahydrofolate <=> Tetrahydrofolate + N-Formylmethionyl-tRNA (R03940, EC 2.1.2.9). Catalysed by methionyl-tRNA formyltransferase: ISF26_08625.
Tetrahydrofolate <=> 5,10-Methenyltetrahydrofolate. 5'-Phosphoribosylglycinamide + 5,10-Methenyltetrahydrofolate + H2O <=> 5'-Phosphoribosyl-N-formylglycinamide + Tetrahydrofolate (R04326, EC 2.1.2.2). Catalysed by phosphoribosylglycinamide formyltransferase 1: ISF26_16755.
Folate <=> Tetrahydrofolate. Tetrahydrofolate + 2 NADP+ <=> Folate + 2 NADPH + 2 H+ (R00940, EC 1.5.1.3). Catalysed by dihydrofolate reductase: ISF26_02645.
Dihydrofolate <=> Folate. Dihydrofolate + NADP+ <=> Folate + NADPH + H+ (R02236, EC 1.5.1.3). Catalysed by dihydrofolate reductase: ISF26_02645.
Adenosine <=> Adenine. Adenosine + Orthophosphate <=> Adenine + alpha-D-Ribose 1-phosphate (R01561, EC 2.4.2.1). Catalysed by purine-nucleoside/S-methyl-5'-thioadenosine phosphorylase / adenosine deaminase: pgeF.
AMP <=> Adenine. AMP + Diphosphate <=> Adenine + 5-Phospho-alpha-D-ribose 1-diphosphate (R00190, EC 2.4.2.7). Catalysed by adenine phosphoribosyltransferase: ISF26_01550.
ATP <=> 3',5'-Cyclic AMP. ATP <=> 3',5'-Cyclic AMP + Diphosphate (R00089, EC 4.6.1.1). Catalysed by adenylate cyclase, class 2: ISF26_18495.
dATP <=> dADP. dATP + Pyruvate <=> dADP + Phosphoenolpyruvate (R01138, EC 2.7.1.40). Catalysed by pyruvate kinase: ISF26_00670, pyk.
dADP <=> dAMP. ATP + dAMP <=> ADP + dADP (R01547, EC 2.7.4.3). Catalysed by adenylate kinase: ISF26_16800.
dAMP <=> Deoxyadenosine. dAMP + H2O <=> Deoxyadenosine + Orthophosphate (R02088, EC 3.1.3.5). Catalysed by 5'/3'-nucleotidase: surE; 5'-nucleotidase / UDP-sugar diphosphatase: ISF26_11795.
Deoxyadenosine <=> Deoxyinosine. Deoxyadenosine + H2O <=> Deoxyinosine + Ammonia (R02556, EC 3.5.4.4). Catalysed by adenosine deaminase: ISF26_07350.
Dimethyl sulfone <=> Methanesulfonic acid. Dimethyl sulfone + 2 Reduced FMN + 2 Oxygen <=> Methanesulfonic acid + Formaldehyde + 2 FMN + 2 H2O (R10203, EC 1.14.14.35). Catalysed by dimethylsulfone monooxygenase: ISF26_19655.
Methanesulfonic acid <=> Sulfite. Methanesulfonic acid + Reduced FMN + Oxygen <=> FMN + Sulfite + H2O + Formaldehyde (R10206, EC 1.14.14.34, 1.14.14.5). Catalysed by FMN reductase: ssuE (ISF26_03485).
Cob(I)yrinate a,c diamide <=> Adenosyl cobyrinate a,c diamide. Cob(I)yrinate a,c diamide + ATP <=> Adenosyl cobyrinate a,c diamide + Triphosphate (R05220, EC 2.5.1.17). Catalysed by cob(I)alamin adenosyltransferase: ISF26_14925, ISF26_23845, ISF26_23940; cob(I)alamin adenosyltransferase: cobO, ISF26_19975.
Phytyl diphosphate <=> Geranylgeranyl diphosphate. Geranylgeranyl diphosphate + 3 H+ + 3 NADPH <=> Phytyl diphosphate + 3 NADP+ (R02063, EC 1.3.1.83). Catalysed by geranylgeranyl diphosphate/geranylgeranyl-bacteriochlorophyllide a reductase: chlP (ISF26_05925).
1-(5'-Phosphoribosyl)-5-amino-4-imidazolecarboxamide <=> 5-Amino-4-imidazolecarboxyamide. 1-(5'-Phosphoribosyl)-5-amino-4-imidazolecarboxamide + Diphosphate <=> 5-Amino-4-imidazolecarboxyamide + 5-Phospho-alpha-D-ribose 1-diphosphate (R04378, EC 2.4.2.7). Catalysed by adenine phosphoribosyltransferase: ISF26_01550.
IMP <=> Hypoxanthine. IMP + Diphosphate <=> Hypoxanthine + 5-Phospho-alpha-D-ribose 1-diphosphate (R01132, EC 2.4.2.8). Catalysed by hypoxanthine phosphoribosyltransferase: hpt.
Dimethylallyl diphosphate <=> tRNA containing 6-isopentenyladenosine. Dimethylallyl diphosphate + tRNA adenine <=> Diphosphate + tRNA containing 6-isopentenyladenosine (R01122, EC 2.5.1.75). Catalysed by tRNA dimethylallyltransferase: miaA (ISF26_20585).
2-Oxobutanoate <=> Propanoyl-CoA. 2-Oxobutanoate + CoA <=> Propanoyl-CoA + Formate (R06987, EC 2.3.1.54). Catalysed by formate C-acetyltransferase: ISF26_07270.
D-Fructose <=> D-Fructose 6-phosphate. ATP + D-Fructose <=> ADP + D-Fructose 6-phosphate (R00760, EC 2.7.1.4). Catalysed by fructokinase: ISF26_01655.
D-Fructose 1-phosphate <=> Glycerone phosphate. D-Fructose 1-phosphate <=> Glycerone phosphate + D-Glyceraldehyde (R02568, EC 4.1.2.13). Catalysed by fructose-bisphosphate aldolase, class II: ISF26_05415; fructose-bisphosphate aldolase, class I: ISF26_11110.
beta-D-Glucose <=> beta-D-Glucose 6-phosphate. ATP + beta-D-Glucose <=> ADP + beta-D-Glucose 6-phosphate (R01600, EC 2.7.1.2). Catalysed by glucokinase: glk; glucokinase: ISF26_02900.
CTP <=> CMP. CTP + H2O <=> CMP + Diphosphate (R00515, EC 3.6.1.-). Catalysed by nucleoside triphosphate pyrophosphatase: maf (ISF26_05550).
CMP <=> Cytidine. CMP + H2O <=> Cytidine + Orthophosphate (R00511, EC 3.1.3.5). Catalysed by 5'/3'-nucleotidase: surE; 5'-nucleotidase / UDP-sugar diphosphatase: ISF26_11795.
Uracil <=> Cytosine. Cytosine + H2O <=> Uracil + Ammonia (R00974, EC 3.5.4.1). Catalysed by cytosine/creatinine deaminase: ISF26_22900.
Malonate <=> Malonyl-CoA. ATP + Malonate + CoA <=> AMP + Diphosphate + Malonyl-CoA (R12300, EC 6.2.1.76, 6.2.1.-). Catalysed by malonyl-CoA/methylmalonyl-CoA synthetase: ISF26_17365.
CDP <=> CMP. ATP + CMP <=> ADP + CDP (R00512, EC 2.7.4.25). Catalysed by pantoate ligase / CMP/dCMP kinase: ISF26_08480.
dCTP <=> dUTP. dCTP + H2O <=> dUTP + Ammonia (R02325, EC 3.5.4.13). Catalysed by dCTP deaminase: ISF26_14930.
dUDP <=> dUMP. ATP + dUMP <=> ADP + dUDP (R02098, EC 2.7.4.9). Catalysed by dTMP kinase: ISF26_17715.
D-Proline <=> 1-Pyrroline-2-carboxylate. D-Proline + Oxygen <=> 1-Pyrroline-2-carboxylate + Hydrogen peroxide (R02894, EC 1.4.3.3). Catalysed by D-amino-acid oxidase: ISF26_10200.
L-Serine <=> Dehydroalanine. L-Serine <=> Dehydroalanine + H2O (R00590, EC 4.3.1.17). Catalysed by L-serine dehydratase: ISF26_22400.
L-Serine <=> 5,10-Methylenetetrahydromethanopterin. L-Serine + 5,6,7,8-Tetrahydromethanopterin <=> 5,10-Methylenetetrahydromethanopterin + Glycine + H2O (R09099, EC 2.1.2.1). Catalysed by glycine hydroxymethyltransferase: ISF26_05965.
Uroporphyrinogen I <=> Coproporphyrinogen I. Uroporphyrinogen I <=> Coproporphyrinogen I + 4 CO2 (R04972, EC 4.1.1.37). Catalysed by uroporphyrinogen decarboxylase: ISF26_21960.
Protoporphyrin <=> Magnesium protoporphyrin. ATP + Protoporphyrin + Magnesium cation + H2O <=> ADP + Orthophosphate + Magnesium protoporphyrin + 2 H+ (R03877, EC 6.6.1.1). Catalysed by magnesium chelatase subunit H: ISF26_00655, ISF26_12650, ISF26_17080; magnesium chelatase subunit D: ISF26_10525; magnesium chelatase subunit I: bchI (ISF26_07890).
Magnesium protoporphyrin <=> Magnesium protoporphyrin monomethyl ester. S-Adenosyl-L-methionine + Magnesium protoporphyrin <=> S-Adenosyl-L-homocysteine + Magnesium protoporphyrin monomethyl ester (R04237, EC 2.1.1.11). Catalysed by magnesium-protoporphyrin O-methyltransferase: ISF26_11930.
Links NADPH + Magnesium protoporphyrin monomethyl ester and NADP+ + Divinylprotochlorophyllide. Magnesium protoporphyrin monomethyl ester + 3 NADPH + 3 H+ + 3 Oxygen <=> Divinylprotochlorophyllide + 3 NADP+ + 5 H2O (R10068, EC 1.14.13.81). Catalysed by magnesium-protoporphyrin IX monomethyl ester (oxidative) cyclase: acsF (ISF26_02875).
Protochlorophyllide <=> Chlorophyllide. Chlorophyllide + NADP+ <=> Protochlorophyllide + NADPH + H+ (R03845, EC 1.3.1.33). Catalysed by protochlorophyllide reductase: ISF26_02595.
Chlorophyllide <=> Chlorophyll a. Chlorophyllide + Phytyl diphosphate <=> Chlorophyll a + Diphosphate (R06284, EC 2.5.1.62). Catalysed by chlorophyll/bacteriochlorophyll a synthase: chlG (ISF26_08495).
Protochlorophyllide <=> Chlorophyllide. Chlorophyllide + Oxidized ferredoxin + 2 ADP + 2 Orthophosphate <=> Protochlorophyllide + Reduced ferredoxin + 2 ATP + 2 H2O (R06282, EC 1.3.7.7). Catalysed by light-independent protochlorophyllide reductase subunit L: ISF26_14870; light-independent protochlorophyllide reductase subunit N: ISF26_14875.
Divinylprotochlorophyllide <=> Protochlorophyllide. Protochlorophyllide + 2 Oxidized ferredoxin <=> Divinylprotochlorophyllide + 2 Reduced ferredoxin + 2 H+ (R11519, EC 1.3.7.13). Catalysed by 3,8-divinyl protochlorophyllide a 8-vinyl-reductase (ferredoxin): ISF26_18540, ISF26_22815.
Heme <=> Heme O. Heme + H2O + trans,trans-Farnesyl diphosphate <=> Heme O + Diphosphate (R07411, EC 2.5.1.141). Catalysed by heme o synthase: ISF26_10480.
Heme <=> Biliverdin. Heme + 6 Reduced ferredoxin + 3 Oxygen + 6 H+ <=> Biliverdin + Fe2+ + CO + 6 Oxidized ferredoxin + 3 H2O (R11579, EC 1.14.15.20). Catalysed by heme oxygenase (biliverdin-producing, ferredoxin): ISF26_20085.
Hydroxyproline <=> L-1-Pyrroline-3-hydroxy-5-carboxylate. Hydroxyproline + NAD+ <=> L-1-Pyrroline-3-hydroxy-5-carboxylate + NADH + H+ (R03291, EC 1.5.1.2). Catalysed by pyrroline-5-carboxylate reductase: proC.
Hydroxyproline <=> L-1-Pyrroline-3-hydroxy-5-carboxylate. Hydroxyproline + NADP+ <=> L-1-Pyrroline-3-hydroxy-5-carboxylate + NADPH + H+ (R03293, EC 1.5.1.2). Catalysed by pyrroline-5-carboxylate reductase: proC.
alpha-D-Ribose 1-phosphate <=> D-Ribose 5-phosphate (R01057, EC 5.4.2.2). Catalysed by phosphoglucomutase: ISF26_08835.
UMP <=> UTP. UTP + H2O <=> UMP + Diphosphate (R00662, EC 3.6.1.-). Catalysed by nucleoside triphosphate pyrophosphatase: maf.
UMP <=> Uridine. UMP + H2O <=> Uridine + Orthophosphate (R00963, EC 3.1.3.5). Catalysed by 5'/3'-nucleotidase: surE; 5'-nucleotidase / UDP-sugar diphosphatase: ISF26_11795.
UMP <=> Uracil. UMP + Diphosphate <=> Uracil + 5-Phospho-alpha-D-ribose 1-diphosphate (R00966, EC 2.4.2.9). Catalysed by uracil phosphoribosyltransferase: upp (ISF26_20165); pyrimidine operon attenuation protein / uracil phosphoribosyltransferase: pyrR (ISF26_17490).
Thiamin diphosphate <=> Thiamin monophosphate. Thiamin diphosphate + H2O <=> Thiamin monophosphate + Orthophosphate (R00615, EC 3.6.1.-). Catalysed by ribosome biogenesis GTPase / thiamine phosphate phosphatase: rsgA.
Thiamin diphosphate <=> Thiamin triphosphate. Thiamin diphosphate + ADP <=> Thiamin triphosphate + AMP (R11319, EC 2.7.4.3). Catalysed by adenylate kinase: ISF26_16800.
Inositol 1-phosphate <=> myo-Inositol. Inositol 1-phosphate + H2O <=> myo-Inositol + Orthophosphate (R01185, EC 3.1.3.25). Catalysed by myo-inositol-1(or 4)-monophosphatase: ISF26_19470.
Links Ubiquinol and Ubiquinone. 2 Ubiquinol + Oxygen + 4 H+ <=> 2 Ubiquinone + 2 H2O + 4 H+ (R11325, EC 7.1.1.7). Catalysed by cytochrome bd ubiquinol oxidase subunit I: ISF26_11355; cytochrome bd ubiquinol oxidase subunit II: cydB (ISF26_11350).
L-Aspartate 4-semialdehyde <=> L-Homocysteine. Hydrogen sulfide + L-Aspartate 4-semialdehyde + 2 Reduced ferredoxin + 2 H+ <=> L-Homocysteine + H2O + 2 Oxidized ferredoxin (R12505, EC 2.8.1.16). Catalysed by L-aspartate semialdehyde sulfurtransferase: ISF26_18310; L-aspartate semialdehyde sulfurtransferase ferredoxin: ISF26_17870.
meso-2,6-Diaminoheptanedioate <=> UDP-N-acetylmuramoyl-L-alanyl-gamma-D-glutamyl-meso-2,6-diaminopimelate. ATP + UDP-N-acetylmuramoyl-L-alanyl-D-glutamate + meso-2,6-Diaminoheptanedioate <=> ADP + Orthophosphate + UDP-N-acetylmuramoyl-L-alanyl-gamma-D-glutamyl-meso-2,6-diaminopimelate (R02788, EC 6.3.2.13). Catalysed by UDP-N-acetylmuramoyl-L-alanyl-D-glutamate--2,6-diaminopimelate ligase: ISF26_20350.
UDP-N-acetylmuramoyl-L-alanyl-gamma-D-glutamyl-meso-2,6-diaminopimelate <=> UDP-N-acetylmuramoyl-L-alanyl-D-glutamyl-6-carboxy-L-lysyl-D-alanyl-D-alanine. ATP + UDP-N-acetylmuramoyl-L-alanyl-gamma-D-glutamyl-meso-2,6-diaminopimelate + D-Alanyl-D-alanine <=> ADP + Orthophosphate + UDP-N-acetylmuramoyl-L-alanyl-D-glutamyl-6-carboxy-L-lysyl-D-alanyl-D-alanine (R04617, EC 6.3.2.10). Catalysed by UDP-N-acetylmuramoyl-tripeptide--D-alanyl-D-alanine ligase: ISF26_09385.
UDP-N-acetylmuramoyl-L-alanyl-D-glutamyl-6-carboxy-L-lysyl-D-alanyl-D-alanine <=> Undecaprenyl-diphospho-N-acetylmuramoyl-L-alanyl-D-glutamyl-meso-2,6-diaminopimeloyl-D-alanyl-D-alanine. UDP-N-acetylmuramoyl-L-alanyl-D-glutamyl-6-carboxy-L-lysyl-D-alanyl-D-alanine + di-trans,poly-cis-Undecaprenyl phosphate <=> UMP + Undecaprenyl-diphospho-N-acetylmuramoyl-L-alanyl-D-glutamyl-meso-2,6-diaminopimeloyl-D-alanyl-D-alanine (R05630, EC 2.7.8.13). Catalysed by phospho-N-acetylmuramoyl-pentapeptide-transferase: ISF26_09655.
Undecaprenyl-diphospho-N-acetylmuramoyl-L-alanyl-D-glutamyl-meso-2,6-diaminopimeloyl-D-alanyl-D-alanine <=> Undecaprenyl-diphospho-N-acetylmuramoyl-(N-acetylglucosamine)-L-alanyl-D-glutamyl-meso-2,6-diaminopimeloyl-D-alanyl-D-alanine. Undecaprenyl-diphospho-N-acetylmuramoyl-L-alanyl-D-glutamyl-meso-2,6-diaminopimeloyl-D-alanyl-D-alanine + UDP-N-acetyl-alpha-D-glucosamine <=> Undecaprenyl-diphospho-N-acetylmuramoyl-(N-acetylglucosamine)-L-alanyl-D-glutamyl-meso-2,6-diaminopimeloyl-D-alanyl-D-alanine + UDP (R05032, EC 2.4.1.227). Catalysed by UDP-N-acetylglucosamine--N-acetylmuramyl-(pentapeptide) pyrophosphoryl-undecaprenol N-acetylglucosamine transferase: murG (ISF26_04510).
Sucrose <=> D-Glucose + D-Fructose. Sucrose + H2O <=> D-Fructose + D-Glucose (R00801, EC 3.2.1.20). Catalysed by alpha-glucosidase: ISF26_04695, ISF26_06210.
UDP-glucose <=> Sucrose. UDP-glucose + D-Fructose <=> UDP + Sucrose (R00806, EC 2.4.1.13). Catalysed by sucrose synthase: ISF26_13800.
Cellobiose <=> D-Glucose. Cellobiose + H2O <=> 2 D-Glucose (R00306, EC 3.2.1.21). Catalysed by beta-glucosidase: ISF26_20120.
Cellodextrin <=> Cellobiose. Cellodextrin + (n-2) H2O <=> (n-2) D-Glucose + Cellobiose (R02887, EC 3.2.1.21). Catalysed by beta-glucosidase: ISF26_20120.
beta-D-Glucoside <=> D-Glucose. beta-D-Glucoside + H2O <=> D-Glucose + ROH (R03527, EC 3.2.1.21). Catalysed by beta-glucosidase: ISF26_20120.
2,5-Dioxopentanoate <=> 2-Oxoglutarate. 2,5-Dioxopentanoate + NAD+ + H2O <=> 2-Oxoglutarate + NADH + H+ (R11768, EC 1.2.1.-). Catalysed by alpha-ketoglutaric semialdehyde dehydrogenase: ISF26_21835.
(Indol-3-yl)acetamide <=> Indole-3-acetate. (Indol-3-yl)acetamide + H2O <=> Indole-3-acetate + Ammonia (R03096, EC 3.5.1.4). Catalysed by amidase: ISF26_20915.
3-Hydroxyanthranilate <=> Cinnavalininate. 2 3-Hydroxyanthranilate + 4 Oxygen <=> Cinnavalininate + 2 Superoxide + 2 Hydrogen peroxide + 2 H+ (R02670, EC 1.11.1.21). Catalysed by catalase-peroxidase: katG.
Nicotinate D-ribonucleotide <=> Nicotinate D-ribonucleoside. Nicotinate D-ribonucleotide + H2O <=> Nicotinate D-ribonucleoside + Orthophosphate (R03346, EC 3.1.3.5). Catalysed by 5'/3'-nucleotidase: surE; 5'-nucleotidase / UDP-sugar diphosphatase: ISF26_11795.
NAD+ <=> NADP+. ATP + NAD+ <=> ADP + NADP+ (R00104, EC 2.7.1.23). Catalysed by NAD+ kinase: ISF26_03950, ISF26_07560.
dGDP <=> dGTP. dGTP + Pyruvate <=> dGDP + Phosphoenolpyruvate (R01858, EC 2.7.1.40). Catalysed by pyruvate kinase: ISF26_00670, pyk.
dGDP <=> dGMP. ATP + dGMP <=> ADP + dGDP (R02090, EC 2.7.4.8). Catalysed by guanylate kinase: gmk.
dCDP <=> dCMP. ATP + dCMP <=> ADP + dCDP (R01665, EC 2.7.4.25). Catalysed by pantoate ligase / CMP/dCMP kinase: ISF26_08480.
L-Alanine <=> Pyruvate. L-Alanine + NAD+ + H2O <=> Pyruvate + Ammonia + NADH + H+ (R00396, EC 1.4.1.1). Catalysed by alanine dehydrogenase: ald (ISF26_03930).
L-Alanine <=> D-Alanine (R00401, EC 5.1.1.1). Catalysed by alanine racemase: ISF26_06860.
4-Guanidinobutanamide <=> 4-Guanidinobutanoate. 4-Guanidinobutanamide + H2O <=> 4-Guanidinobutanoate + Ammonia (R03180, EC 3.5.1.4). Catalysed by amidase: ISF26_20915.
D-Arginine <=> 5-Guanidino-2-oxopentanoate. D-Arginine + H2O + Oxygen <=> 5-Guanidino-2-oxopentanoate + Ammonia + Hydrogen peroxide (R02923, EC 1.4.3.3). Catalysed by D-amino-acid oxidase: ISF26_10200.
Indole <=> L-Tryptophan. L-Serine + Indole <=> L-Tryptophan + H2O (R00674, EC 4.2.1.20). Catalysed by tryptophan synthase alpha chain: ISF26_18175; tryptophan synthase beta chain: trpB.
D-Glucono-1,5-lactone <=> beta-D-Glucose. beta-D-Glucose + NAD+ <=> D-Glucono-1,5-lactone + NADH + H+ (R01520, EC 1.1.1.47). Catalysed by glucose 1-dehydrogenase: ISF26_10640.
D-Glucono-1,5-lactone <=> beta-D-Glucose. beta-D-Glucose + NADP+ <=> D-Glucono-1,5-lactone + NADPH + H+ (R01521, EC 1.1.1.47). Catalysed by glucose 1-dehydrogenase: ISF26_10640.
D-Gluconic acid <=> 6-Phospho-D-gluconate. ATP + D-Gluconic acid <=> ADP + 6-Phospho-D-gluconate (R01737, EC 2.7.1.12). Catalysed by gluconokinase: ISF26_03195.
O-Phospho-L-serine <=> L-Cysteine. O-Phospho-L-serine + Hydrogen sulfide <=> L-Cysteine + Orthophosphate (R07274, EC 2.5.1.47). Catalysed by cysteine synthase: cysK.
dTTP <=> dTMP. dTTP + H2O <=> dTMP + Diphosphate (R11323, EC 3.6.1.-). Catalysed by nucleoside triphosphate pyrophosphatase: maf.
Thymidine <=> dTMP. dTMP + H2O <=> Thymidine + Orthophosphate (R01569, EC 3.1.3.5). Catalysed by 5'/3'-nucleotidase: surE; 5'-nucleotidase / UDP-sugar diphosphatase: ISF26_11795.
7,8-Diaminononanoate <=> 8-Amino-7-(carboxyamino)nonanoate. 7,8-Diaminononanoate + CO2 <=> 8-Amino-7-(carboxyamino)nonanoate (R12933, EC 6.3.3.3). Catalysed by dethiobiotin synthetase: bioD.
Biotin <=> Biotinyl-5'-AMP. ATP + Biotin <=> Diphosphate + Biotinyl-5'-AMP (R01074, EC 6.3.4.15). Catalysed by BirA family transcriptional regulator, biotin operon repressor / biotin---[acetyl-CoA-carboxylase] ligase: ISF26_19560.
Biotinyl-5'-AMP <=> Holo-[carboxylase]. Biotinyl-5'-AMP + Apo-[carboxylase] <=> AMP + Holo-[carboxylase] (R05145, EC 6.3.4.15). Catalysed by BirA family transcriptional regulator, biotin operon repressor / biotin---[acetyl-CoA-carboxylase] ligase: ISF26_19560.
Urea <=> Urea-1-carboxylate. ATP + Urea + HCO3- <=> ADP + Orthophosphate + Urea-1-carboxylate (R00774, EC 6.3.4.6). Catalysed by urea/guanidine carboxylase: uca (ISF26_18035).
Urea-1-carboxylate <=> CO2. Urea-1-carboxylate + H2O <=> 2 CO2 + 2 Ammonia (R00005, EC 3.5.1.54). Catalysed by allophanate hydrolase: atzF (ISF26_18050).
HCO3- <=> CO2. HCO3- + H+ <=> CO2 + H2O (R10092, EC 4.2.1.1). Catalysed by carbonic anhydrase: ISF26_12480, ISF26_17955.
Starch <=> Dextrin. Starch <=> Dextrin + Maltose (R02112, EC 3.2.1.133). Catalysed by cyclomaltodextrinase / maltogenic alpha-amylase / neopullulanase: ISF26_22330.
Starch <=> Cyclomaltodextrin (R11260, EC 2.4.1.19). Catalysed by cyclomaltodextrin glucanotransferase: ISF26_06700.
Cyclomaltodextrin <=> Maltodextrin. Cyclomaltodextrin + H2O <=> Maltodextrin (R03122, EC 3.2.1.54). Catalysed by cyclomaltodextrinase / maltogenic alpha-amylase / neopullulanase: ISF26_22330.
Maltodextrin <=> Maltose. Maltodextrin + H2O <=> Maltose (R11262, EC 3.2.1.133). Catalysed by cyclomaltodextrinase / maltogenic alpha-amylase / neopullulanase: ISF26_22330.
Maltose <=> D-Glucose. Maltose + H2O <=> 2 D-Glucose (R00028, EC 3.2.1.20). Catalysed by alpha-glucosidase: ISF26_04695, ISF26_06210.
Maltose <=> D-Glucose. Amylose + n D-Glucose <=> n Maltose (R05196, EC 2.4.1.25). Catalysed by 4-alpha-glucanotransferase: malQ.
4a-Hydroxytetrahydrobiopterin <=> Dihydrobiopterin. 4a-Hydroxytetrahydrobiopterin <=> Dihydrobiopterin + H2O (R04734, EC 4.2.1.96). Catalysed by 4a-hydroxytetrahydrobiopterin dehydratase: ISF26_04350, ISF26_17825.
Tetrahydrobiopterin <=> 7,8-Dihydrobiopterin. Tetrahydrobiopterin + NADP+ <=> 7,8-Dihydrobiopterin + NADPH + H+ (R11765, EC 1.5.1.3). Catalysed by dihydrofolate reductase: ISF26_02645.
L-Ornithine <=> L-Proline. L-Ornithine <=> L-Proline + Ammonia (R00671, EC 4.3.1.12). Catalysed by arginine dihydrolase / ornithine cyclodeaminase: ISF26_08285.
O-Acetyl-L-serine <=> S-Sulfo-L-cysteine. O-Acetyl-L-serine + Thiosulfate <=> S-Sulfo-L-cysteine + Acetate (R03132, EC 2.5.1.144). Catalysed by S-sulfo-L-cysteine synthase (O-acetyl-L-serine-dependent): ISF26_03580.
Naringenin <=> Naringenin 7-O-beta-D-glucoside. Naringenin 7-O-beta-D-glucoside + H2O <=> Naringenin + beta-D-Glucose (R13081, EC 3.2.1.21). Catalysed by beta-glucosidase: ISF26_20120.
